Listeria_monocytogenes_SLCC_2378 (opencobra/cobratoolbox): Vitamin B2 metabolism
Organism: Listeria monocytogenes
7 reactions and 11 genes.

reaction | equation | compartment | EC | gene rule | PMID
ferroxidase | 4 proton + O2 + 4 Fe2+ -> 2 Water + 4 Fe3+ | cytosol | 1.16.3.1 | 879088.6.peg.965 | -
GTP diphosphokinase | ATP + GTP -> proton + AMP + Guanosine 3-diphosphate 5-triphosphate | cytosol | 2.7.6.5 | 879088.6.peg.1545 or (879088.6.peg.991 or 879088.6.peg.830 or 879088.6.peg.820) | -
5-nucleotidase (dTMP) | Water + NMN -> hydrogenphosphate + N-Ribosylnicotinamide | cytosol | 3.1.3.35, 3.1.3.5, 3.1.3.89 | 879088.6.peg.149 | -
riboflavin kinase | ATP + Riboflavin -> proton + ADP + FMN | cytosol | 2.7.1.26 | (879088.6.peg.1349 or 879088.6.peg.765) and (879088.6.peg.1349 or 879088.6.peg.765) | -
FMN adenylyltransferase | proton + ATP + FMN -> Diphosphate + Flavin adenine dinucleotide oxidized | cytosol | 2.7.7.2 | (879088.6.peg.1349 or 879088.6.peg.765) and (879088.6.peg.1349 or 879088.6.peg.765) | -
FMN reductase | proton + Nicotinamide adenine dinucleotide - reduced + FMN -> Nicotinamide adenine dinucleotide + Reduced FMN | cytosol | 1.5.1.-, 1.5.1.36, 1.5.1.39 | 879088.6.peg.2357 | -
FMN reductase | proton + Nicotinamide adenine dinucleotide phosphate - reduced + FMN -> Nicotinamide adenine dinucleotide phosphate + Reduced FMN | cytosol | 1.5.1.-, 1.5.1.38, 1.5.1.39 | 879088.6.peg.2357 or (879088.6.peg.2141 or 879088.6.peg.959) | -

Genes: 879088.6.peg.965, 879088.6.peg.1349, 879088.6.peg.765, 879088.6.peg.2357, 879088.6.peg.2141, 879088.6.peg.959, 879088.6.peg.1545, 879088.6.peg.991, 879088.6.peg.830, 879088.6.peg.820, 879088.6.peg.149